Nucleotide salvage pathway in Salmonella enterica subsp enterica serovar Muenchen str 08 1125
Subsystem of AGORA2 Salmonella enterica subsp enterica serovar Muenchen str 08 1125, a genome-scale metabolic model of Salmonella enterica subsp enterica serovar Muenchen str 08 1125, version 2.01. It holds 4 reactions and 6 genes.

- Adenine + 5-Phospho-alpha-D-ribose 1-diphosphate → AMP + Diphosphate in the cytosol. Adenine Phosphoribosyltransferase (EC 2.4.2.7, 2.4.2.8), encoded by WP_000127350.1 or L098_RS07060.
- Guanine + 5-Phospho-alpha-D-ribose 1-diphosphate → GMP + Diphosphate in the cytosol. Guanine Phosphoribosyltransferase (EC 2.4.2.22, 2.4.2.7, 2.4.2.8), encoded by L098_RS22855 or L098_RS07890.
- Hypoxanthine + 5-Phospho-alpha-D-ribose 1-diphosphate → IMP + Diphosphate in the cytosol. Hypoxanthine Phosphoribosyltransferase (Hypoxanthine) (EC 2.4.2.8), encoded by L098_RS22855.
- 5-Phospho-alpha-D-ribose 1-diphosphate + uracil → Diphosphate + UMP in the cytosol. uracil phosphoribosyltransferase (EC 2.4.2.9), encoded by (L098_RS16985 or WP_000706208.1) and unknown gene.

Genes: WP_000127350.1, L098_RS07060, L098_RS22855, L098_RS07890, L098_RS16985, WP_000706208.1